Path2Models BMID000000140433: Folate biosynthesis
Organism: Brachyspira pilosicoli (strain ATCC BAA-1826 / 95/1000)
15 reactions and 10 genes.
The model assigns no subsystems; reactions are grouped by the KEGG pathway of their KEGG reaction, so a group may be only a fragment of its pathway. Arrows are two-way because the pipeline did not curate directions.

1. dihydrofolate:NAD+ oxidoreductase, EC 1.5.1.3
   H(+) + NADH(2-) + folate ⇌ dihydrofolate(2-) + NAD(+)  (intracellular)
   Genes: BP951000_RS10910
   KEGG R02235

2. 5,6,7,8-tetrahydrofolate:NAD+ oxidoreductase, EC 1.5.1.3
   H(+) + NADH(2-) + dihydrofolate(2-) ⇌ (6S)-5,6,7,8-tetrahydrofolate + NAD(+)  (intracellular)
   Genes: BP951000_RS10910
   KEGG R00936

3. 5,6,7,8-tetrahydrofolate:NAD+ oxidoreductase, EC 1.5.1.3
   2 H(+) + 2 NADH(2-) + folate ⇌ (6S)-5,6,7,8-tetrahydrofolate + 2 NAD(+)  (intracellular)
   Genes: BP951000_RS10910
   KEGG R00937

4. 5,6,7,8-tetrahydrofolate:NADP+ oxidoreductase, EC 1.5.1.3
   H(+) + dihydrofolate(2-) + NADPH ⇌ NADP(+) + (6S)-5,6,7,8-tetrahydrofolate  (intracellular)
   Genes: BP951000_RS10910 or MetaCyc_GHZ5_2206_MONOMER
   KEGG R00939

5. dihydrofolate:NADP+ oxidoreductase, EC 1.5.1.3
   H(+) + NADPH + folate ⇌ dihydrofolate(2-) + NADP(+)  (intracellular)
   Genes: BP951000_RS10910
   KEGG R02236

6. 7,8-dihydropteroate:L-glutamate ligase (ADP-forming), EC 6.3.2.12, 6.3.2.17
   H(+) + dihydrofolate(2-) + ADP + phosphate ⇌ ATP + L-glutamate + 7,8-dihydropteroate  (intracellular)
   Genes: BP951000_RS03065 or MetaCyc_GHZ5_622_MONOMER
   KEGG R02237

7. 2-amino-4-hydroxy-6-hydroxymethyl-7,8-dihydropteridine-diphosphate:4-aminobenzoate 2-amino-4-hydroxydihydropteridine-6-methenyltransferase, EC 2.5.1.15
   2-Amino-4-hydroxy-6-hydroxymethyl-7,8-dihydropteridine diphosphate + 4-aminobenzoate ⇌ diphosphate(3-) + 7,8-dihydropteroate  (intracellular)
   KEGG R03067

8. GTP 8,9-lyase (cyclic pyranopterin monophosphate-forming), EC 4.1.99.18
   H2O + GTP ⇌ diphosphate(3-) + cyclic pyranopterin monophosphate hydrate  (intracellular)
   Genes: moaC or BP951000_RS00775
   KEGG R09394

9. Tetrahydrofolyl-[Glu](n):L-glutamate gamma-ligase (ADP-forming), EC 6.3.2.17
   Tetrahydrofolyl-[Glu](n) + ATP + L-glutamate ⇌ Tetrahydrofolyl-[Glu](n) + ADP + phosphate  (intracellular)
   Genes: BP951000_RS03065
   KEGG R04241

10. Tetrahydrofolate:L-glutamate gamma-ligase (ADP-forming), EC 6.3.2.17
   ATP + (6S)-5,6,7,8-tetrahydrofolate + L-glutamate ⇌ a tetrahydrofolate-glutamate + ADP + phosphate  (intracellular)
   Genes: BP951000_RS03065
   KEGG R00942

11. chorismate:L-glutamine aminotransferase, EC 2.6.1.85
   chorismate(2-) + L-glutamine zwitterion ⇌ 4-amino-4-deoxychorismate(1-) + L-glutamate  (intracellular)
   Genes: MetaCyc_GHZ5_199_MONOMER or MetaCyc_GHZ5_1847_MONOMER
   KEGG R01716

12. 4-amino-4-deoxychorismate pyruvate-lyase, EC 4.1.3.38
   H(+) + pyruvate + 4-aminobenzoate ⇌ 4-amino-4-deoxychorismate(1-)  (intracellular)
   Genes: MetaCyc_GHZ5_864_MONOMER
   KEGG R05553

13. 5,6,7,8-tetrahydrofolate:NADP+ oxidoreductase, EC 1.5.1.3
   2 H(+) + 2 NADPH + folate ⇌ 2 NADP(+) + (6S)-5,6,7,8-tetrahydrofolate  (intracellular)
   Genes: BP951000_RS10910
   KEGG R00940

14. 7-aminomethyl-7-carbaguanine:NADP+ oxidoreductase, EC 1.7.1.13
   3 H(+) + 7-cyano-7-deazaguanine + 2 NADPH ⇌ 7-ammoniomethyl-7-deazaguanine + 2 NADP(+)  (intracellular)
   KEGG R07605

15. 2-Amino-4-hydroxy-6-(erythro-1,2,3-trihydroxypropyl) dihydropteridine triphosphate phosphohydrolase (alkaline optimum), EC 3.1.3.1
   3 H2O + 7,8-dihydroneopterin 3'-triphosphate(4-) ⇌ 2 H(+) + 3 phosphate + 7,8-dihydroneopterin  (intracellular)
   Genes: BP951000_RS03400
   KEGG R04620